# De Novo Triacylglycerol Biosynthesis TG(8:0/i-19:0/a-15:0) (PW163998)

Organism: Bos taurus
Category: Metabolic
Propagated by homology from PW038636

## Description
A triglyceride (TG, triacylglycerol, TAG, or triacylglyceride) is an ester derived from glycerol and three fatty acids. Triglycerides are the main constituents of body fat in humans and other animals, as well as vegetable fat. They are also present in the blood to enable the bidirectional transference of adipose fat and blood glucose from the liver, and are a major component of human skin oils. (Wikipedia) De novo biosynthesis of triglycerides is also known as the phosphatidic acid pathway, and it is mainly associated with the liver and adipose tissue. All membrane-localized enzymes are coloured dark green in the image. First, dihydroxyacetone phosphate (or glycerone phosphate) from glycolysis is used by the cytosolic enzyme glycerol-3-phosphate dehydrogenase [NAD(+)] to synthesize sn-glycerol 3-phosphate. Second, the mitochondrial outer membrane enzyme glycerol-3-phosphate acyltransferase esterifies an acyl-group to the sn-1 position of sn-glycerol 3-phosphate to form 1-acyl-sn-glycerol 3-phosphate (lysophosphatidic acid or LPA). The next three steps are localized to the endoplasmic reticulum membrane. The enzyme 1-acyl-sn-glycerol-3-phosphate acyltransferase converts LPA into phosphatidic acid (1,2-diacyl-sn-glycerol 3-phosphate) by esterifying an acyl-group to the sn-2 position of the glycerol backbone. Next, magnesium-dependent phosphatidate phosphatase catalyzes the conversion of phosphatidic acid into diacylglycerol. Last, the enzyme diacylglycerol O-acyltransferase synthesizes triacylglycerol from diacylglycerol and a fatty acyl-CoA.

## Reactions among these elements
1. Dihydroxyacetone phosphate + NADH => Glycerol 3-phosphate + NAD; catalyst: Glycerol-3-phosphate dehydrogenase [NAD(+)], cytoplasmic (GPD1)
2. Octanoyl-CoA + Glycerol 3-phosphate => Coenzyme A + LysoPA(8:0/0:0); catalyst: Glycerol-3-phosphate acyltransferase (GNPAT)
3. LysoPA(8:0/0:0) + Isononadecanoyl-CoA => Coenzyme A + PA(8:0/i-19:0); catalyst: 1-Acyl-sn-glycerol-3-phosphate acyltransferase (AGPAT1)
4. PA(8:0/i-19:0) + Water => DG(8:0/i-19:0/0:0) + Phosphate; catalyst: Phosphatidate phosphatase
5. DG(8:0/i-19:0/0:0) + Anteisopentadecanoyl-CoA => TG(8:0/i-19:0/a-15:0) + Coenzyme A; catalyst: Diacylglycerol O-acyltransferase

## Proteins
Glycerol-3-phosphate dehydrogenase [NAD(+)], cytoplasmic (GPD1, Q5EA88)

## Metabolites
Anteisopentadecanoyl-CoA; Coenzyme A; DG(8:0/i-19:0/0:0); Dihydroxyacetone phosphate; Glycerol 3-phosphate; Hydrogen Ion; Isononadecanoyl-CoA; LysoPA(8:0/0:0); NAD; NADH; Octanoyl-CoA; PA(8:0/i-19:0); Phosphate; TG(8:0/i-19:0/a-15:0); Water